One subsystem of Generated by homology with MetaCyc database (JunGeng/Microbiota-D3), a genome-scale metabolic model of Anaerostipes caccae L1-92: 7 reactions and 11 genes.

reaction | equation | compartment | EC | gene rule | PMID
2,3-bisphosphoglycerate-independent phosphoglycerate mutase;2,3-bisphosphoglycerate-dependent phosphoglycerate mutase;cofactor-independent phosphoglycerate mutase | 2-phospho-D-glycerate ⇌ 3-phospho-D-glycerate | system | 5.4.2.12 | WP_006568554.1 or gpmI | -
enolase;phosphoglycerate enolase;phosphopyruvate hydratase | 2-phospho-D-glycerate ⇌ phosphoenolpyruvate + H2O | system | 4.2.1.11 | eno or WP_006566916.1 or WP_039946055.1 | -
pyruvate kinase | ADP + phosphoenolpyruvate + H+ → ATP + pyruvate | system | 2.7.1.40 | WP_006565881.1 | -
transketolase;D-fructose 6-phosphate:D-glyceraldehyde-3-phosphate glycolaldehydetransferase | D-erythrose 4-phosphate + D-xylulose 5-phosphate ⇌ beta-D-fructofuranose 6-phosphate + D-glyceraldehyde 3-phosphate | system | 2.2.1.1 | WP_006566542.1 or WP_039946704.1 | -
transketolase;sedoheptulose-7-phosphate:D-glyceraldehyde-3-phosphate glycoaldehyde transferase | Sedoheptulose7-phosphate + D-glyceraldehyde 3-phosphate ⇌ ribose-5-phosphate + D-xylulose 5-phosphate | system | 2.2.1.1 | WP_006566542.1 or WP_039946704.1 | -
ribose-5-phosphate isomerase;ribose-5-phosphate isomerase A;ribose 5-phosphate isomerase | ribose-5-phosphate ⇌ D-ribulose 5-phosphate | system | 5.3.1.6 | WP_083774651.1 | -
ribulose-phosphate 3-epimerase;ribulose phosphate 3-epimerase;pentose-5-phosphate 3-epimerase | D-ribulose 5-phosphate ⇌ D-xylulose 5-phosphate | system | 5.1.3.1 | rpe or WP_156340668.1 | -

Genes: WP_006568554.1, gpmI, WP_006566542.1, WP_039946704.1, eno, WP_006566916.1, WP_039946055.1, rpe, WP_156340668.1, WP_083774651.1, WP_006565881.1

Subsystem: Rubisco shunt